EMBL GEMs Pseudomonas otitidis DSM 17224: Glycine, serine, alanine, and threonine metabolism
Organism: Pseudomonas otitidis DSM 17224
3 reactions and 3 genes.
The model file names no subsystems; reactions are grouped by the subsystem or pathway that their identifiers have in BiGG, VMH, KEGG or MetaCyc, so a group may be only a fragment of its pathway.

1. HSDx, EC 1.1.1.3
   L-Homoserine + NAD+ <-> L-Aspartate 4-semialdehyde + H+ + NADH  (cytosol)
   Genes: PotMrB4_RS22530

2. L-allo-Threonine Aldolase (THRA2i), EC 4.1.2.5
   L-Allo-threonine -> Acetaldehyde + Glycine  (cytosol)
   Genes: PotMrB4_RS02400 or WP_074970151.1

3. Threonine aldolase (THRAi), EC 4.1.2.5
   L-Threonine -> Acetaldehyde + Glycine  (cytosol)
   Genes: PotMrB4_RS02400 or WP_074970151.1

Genes: PotMrB4_RS22530, PotMrB4_RS02400, WP_074970151.1